Pathway: Biosynthesis of cofactors - Ectopseudomonas chengduensis (part 2 of 2)
KEGG pathway pche01240
Organism: Ectopseudomonas chengduensis (Prokaryotes > Bacteria > other Gammaproteobacteria > Ectopseudomonas)
Genes are placed on KEGG's reference pathway by orthology. The organism may not use every step.

Lipoic acid biosynthesis, plants and bacteria, octanoyl-ACP => dihydrolipoyl-E2/H (module M00881, complete in this genome)
2) [Lipoyl-carrier protein E2]-N6-octanoyl-L-lysine => Enzyme N6-(dihydrolipoyl)lysine. [Lipoyl-carrier protein E2]-N6-octanoyl-L-lysine + [Fe-S] cluster scaffold protein carrying a [4Fe-4S]2+ cluster + 2 S-Adenosyl-L-methionine + 2 Reduced [2Fe-2S] ferredoxin + 8 H+ <=> Enzyme N6-(dihydrolipoyl)lysine + [Fe-S] cluster scaffold protein + 2 Hydrogen sulfide + 4 Fe2+ + 2 L-Methionine + 2 5'-Deoxyadenosine + 2 Oxidized [2Fe-2S] ferredoxin (R12423, EC 2.8.1.8). Catalysed by lipoyl synthase: lipA (QYM18_03590).
3) From the substrate of step 1: Octanoyl-[acp] => [Glycine cleavage system H]-N6-octanoyl-L-lysine. Octanoyl-[acp] + Glycine cleavage system H <=> [Glycine cleavage system H]-N6-octanoyl-L-lysine + Acyl-carrier protein (R12428, EC 2.3.1.181). Catalysed by lipoyl(octanoyl) transferase: lipB.
4) [Glycine cleavage system H]-N6-octanoyl-L-lysine => Dihydrolipoylprotein. [Glycine cleavage system H]-N6-octanoyl-L-lysine + [Fe-S] cluster scaffold protein carrying a [4Fe-4S]2+ cluster + 2 S-Adenosyl-L-methionine + 2 Reduced [2Fe-2S] ferredoxin + 8 H+ <=> Dihydrolipoylprotein + [Fe-S] cluster scaffold protein + 2 Hydrogen sulfide + 4 Fe2+ + 2 L-Methionine + 2 5'-Deoxyadenosine + 2 Oxidized [2Fe-2S] ferredoxin (R12424, EC 2.8.1.8). Catalysed by lipoyl synthase: lipA.

Glutathione biosynthesis, glutamate => glutathione (module M00118, complete in this genome)
1) L-Glutamate => gamma-L-Glutamyl-L-cysteine. ATP + L-Glutamate + L-Cysteine <=> ADP + Orthophosphate + gamma-L-Glutamyl-L-cysteine (R00894, EC 6.3.2.2). Catalysed by glutamate---cysteine ligase: gshA (QYM18_09540).
2) gamma-L-Glutamyl-L-cysteine => Glutathione. ATP + gamma-L-Glutamyl-L-cysteine + Glycine <=> ADP + Orthophosphate + Glutathione (R00497, EC 6.3.2.3). Catalysed by glutathione synthase: gshB (QYM18_09760).

Cobalamin biosynthesis, aerobic, uroporphyrinogen III => precorrin 2 => cobyrinate a,c-diamide (module M00925, partly present)
1) Uroporphyrinogen III => Precorrin 2. Reaction R03194 (cysG, cobA, QYM18_09165), as in step 6 of module M00846.
2) Precorrin 2 => Precorrin 3A. S-Adenosyl-L-methionine + Precorrin 2 <=> S-Adenosyl-L-homocysteine + Precorrin 3A + H+ (R03948, EC 2.1.1.130). Catalysed by precorrin-2/cobalt-factor-2 C20-methyltransferase: QYM18_07460.
3) Precorrin 3A => Precorrin 3B. Precorrin 3A + Oxygen + NADH + H+ <=> Precorrin 3B + NAD+ + H2O (R05217, EC 1.14.13.83). Catalysed by precorrin-3B synthase: cobG (QYM18_07450).
4) Precorrin 3B => Precorrin 4. S-Adenosyl-L-methionine + Precorrin 3B <=> S-Adenosyl-L-homocysteine + Precorrin 4 (R05180, EC 2.1.1.131). Catalysed by cobalt-precorrin 5A hydrolase / cobalt-factor III methyltransferase / precorrin-3B C17-methyltransferase: cobJ (QYM18_07465).
5) Precorrin 4 => Precorrin 5. S-Adenosyl-L-methionine + Precorrin 4 <=> S-Adenosyl-L-homocysteine + Precorrin 5 (R05181, EC 2.1.1.133). Catalysed by precorrin-4/cobalt-precorrin-4 C11-methyltransferase: cobM (QYM18_07555).
6) Precorrin 5 => Precorrin 6X. Precorrin 6X + Acetate + S-Adenosyl-L-homocysteine <=> Precorrin 5 + S-Adenosyl-L-methionine + H2O (R05219, EC 2.1.1.152). Catalysed by precorrin-6A synthase: cobF (QYM18_07525).
7) Precorrin 6X => Precorrin 6Y. Precorrin 6Y + NADP+ <=> Precorrin 6X + NADPH + H+ (R05150, EC 1.3.1.54). Catalysed by precorrin-6A/cobalt-precorrin-6A reductase: QYM18_07440.
8) Precorrin 6Y => Precorrin 8X. 2 S-Adenosyl-L-methionine + Precorrin 6Y <=> 2 S-Adenosyl-L-homocysteine + Precorrin 8X + CO2 (R05149, EC 2.1.1.132). Catalysed by precorrin-6B C5,15-methyltransferase / cobalt-precorrin-6B C5,C15-methyltransferase: cbiE (QYM18_07445).
9) Precorrin 8X <=> Hydrogenobyrinate (R05177, EC 5.4.99.61). Catalysed by precorrin-8X/cobalt-precorrin-8 methylmutase: QYM18_07455.
10) Hydrogenobyrinate => Hydrogenobyrinate a,c diamide. Hydrogenobyrinate + 2 L-Glutamine + 2 ATP + 2 H2O <=> Hydrogenobyrinate a,c diamide + 2 Orthophosphate + 2 L-Glutamate + 2 ADP (R05224, EC 6.3.5.9). Catalysed by cobyrinic acid a,c-diamide synthase: QYM18_16725.
11) Hydrogenobyrinate a,c diamide => Cob(II)yrinate a,c diamide. Hydrogenobyrinate a,c diamide + Cobalt ion + ATP + H2O <=> Cob(II)yrinate a,c diamide + Orthophosphate + ADP + H+ (R05227, EC 6.6.1.2). Catalysed by cobaltochelatase CobN: cobN (QYM18_07540).

Cobalamin biosynthesis, anaerobic, uroporphyrinogen III => sirohydrochlorin => cobyrinate a,c-diamide (module M00924, partly present)
1) Uroporphyrinogen III => Precorrin 2. Reaction R03194 (cysG, cobA, QYM18_09165), as in step 6 of module M00846.
2) Precorrin 2 => Sirohydrochlorin. Reaction R03947 (cysG), as in step 7 of module M00846.
3) Sirohydrochlorin => Cobalt-sirohydrochlorin. Reaction R05807. No gene is listed for this step.
4) Cobalt-sirohydrochlorin => Cobalt-factor III. Cobalt-sirohydrochlorin + S-Adenosyl-L-methionine <=> Cobalt-factor III + S-Adenosyl-L-homocysteine (R05808, EC 2.1.1.151). Catalysed by precorrin-2/cobalt-factor-2 C20-methyltransferase: QYM18_07460.
5) Cobalt-factor III => Cobalt-precorrin 4. S-Adenosyl-L-methionine + Cobalt-factor III + Reduced acceptor <=> S-Adenosyl-L-homocysteine + Cobalt-precorrin 4 + Acceptor (R11580, EC 2.1.1.272). Catalysed by cobalt-precorrin 5A hydrolase / cobalt-factor III methyltransferase / precorrin-3B C17-methyltransferase: cobJ.
6) Cobalt-precorrin 4 => Cobalt-precorrin 5A. Cobalt-precorrin 4 + S-Adenosyl-L-methionine <=> Cobalt-precorrin 5A + S-Adenosyl-L-homocysteine (R05810, EC 2.1.1.271). Catalysed by precorrin-4/cobalt-precorrin-4 C11-methyltransferase: cobM.
7) Cobalt-precorrin 5A => Cobalt-precorrin 5B. Cobalt-precorrin 5A + H2O <=> Cobalt-precorrin 5B + Acetaldehyde (R07772, EC 3.7.1.12). Catalysed by cobalt-precorrin 5A hydrolase: QYM18_07550; cobalt-precorrin 5A hydrolase / cobalt-factor III methyltransferase / precorrin-3B C17-methyltransferase: cobJ.
8) Cobalt-precorrin 5B => Cobalt-precorrin 6. Reaction R07773. No gene is listed for this step.
9) Cobalt-precorrin 6 => Cobalt-dihydro-precorrin 6. Cobalt-precorrin 6 + NADH + H+ <=> Cobalt-dihydro-precorrin 6 + NAD+ (R05812, EC 1.3.1.106). Catalysed by precorrin-6A/cobalt-precorrin-6A reductase: QYM18_07440.
10) Cobalt-dihydro-precorrin 6 => Cobalt-precorrin 7. Cobalt-dihydro-precorrin 6 + S-Adenosyl-L-methionine <=> Cobalt-precorrin 7 + S-Adenosyl-L-homocysteine + CO2 (R07774, EC 2.1.1.196). Catalysed by precorrin-6B C5,15-methyltransferase / cobalt-precorrin-6B C5,C15-methyltransferase: cbiE.
11) Cobalt-precorrin 7 => Cobalt-precorrin 8. Cobalt-precorrin 7 + S-Adenosyl-L-methionine <=> Cobalt-precorrin 8 + S-Adenosyl-L-homocysteine (R07775, EC 2.1.1.289). Catalysed by precorrin-6B C5,15-methyltransferase / cobalt-precorrin-6B C5,C15-methyltransferase: cbiE.
12) Cobalt-precorrin 8 <=> Cobyrinate (R05814, EC 5.4.99.60). Catalysed by precorrin-8X/cobalt-precorrin-8 methylmutase: QYM18_07455.
13) Cobyrinate => Cob(II)yrinate a,c diamide. Cobyrinate + 2 L-Glutamine + 2 ATP + 2 H2O <=> Cob(II)yrinate a,c diamide + 2 L-Glutamate + 2 ADP + 2 Orthophosphate (R05815, EC 6.3.5.11). Catalysed by cobyrinic acid a,c-diamide synthase: QYM18_16725.

Tetrahydrofolate biosynthesis, mediated by ribA and trpF, GTP => THF (module M00840, partly present)
1) GTP => 2,5-Diamino-6-(5-phospho-D-ribosylamino)pyrimidin-4(3H)-one. Reaction R00425 (ribA, ribBA), as in step 1 of module M00125.
2) 2,5-Diamino-6-(5-phospho-D-ribosylamino)pyrimidin-4(3H)-one => Dihydroneopterin phosphate. Reaction R11072. No gene is listed for this step.
3) Dihydroneopterin phosphate => 7,8-Dihydroneopterin. Reaction R04621. No gene is listed for this step.
4) 7,8-Dihydroneopterin => 6-(Hydroxymethyl)-7,8-dihydropterin. 7,8-Dihydroneopterin <=> Glycolaldehyde + 6-(Hydroxymethyl)-7,8-dihydropterin (R03504, EC 4.1.2.25). Catalysed by 7,8-dihydroneopterin aldolase/epimerase/oxygenase: folB (QYM18_04755).
5) 6-(Hydroxymethyl)-7,8-dihydropterin => 6-Hydroxymethyl-7,8-dihydropterin diphosphate. ATP + 6-(Hydroxymethyl)-7,8-dihydropterin <=> AMP + 6-Hydroxymethyl-7,8-dihydropterin diphosphate (R03503, EC 2.7.6.3). Catalysed by 2-amino-4-hydroxy-6-hydroxymethyldihydropteridine diphosphokinase: folK (QYM18_02485), folK (QYM18_04750).
6) From the product of step 4: 6-(Hydroxymethyl)-7,8-dihydropterin => Dihydropteroate. 6-(Hydroxymethyl)-7,8-dihydropterin + 4-Aminobenzoate <=> Dihydropteroate + H2O (R03066, EC 2.5.1.15). Catalysed by dihydropteroate synthase: folP (QYM18_02615).
7) From the product of step 5: 6-Hydroxymethyl-7,8-dihydropterin diphosphate => Dihydropteroate. 6-Hydroxymethyl-7,8-dihydropterin diphosphate + 4-Aminobenzoate <=> Diphosphate + Dihydropteroate (R03067, EC 2.5.1.15). Catalysed by dihydropteroate synthase: folP.
8) Dihydropteroate => Dihydrofolate. ATP + Dihydropteroate + L-Glutamate <=> ADP + Orthophosphate + Dihydrofolate (R02237, EC 6.3.2.12, 6.3.2.17). Catalysed by dihydrofolate synthase / folylpolyglutamate synthase: folC (QYM18_17575).
9) Dihydrofolate <=> Tetrahydrofolate. Tetrahydrofolate + NAD+ <=> Dihydrofolate + NADH + H+ (R00936, EC 1.5.1.3). Catalysed by dihydrofolate reductase: QYM18_05680. Alternatively: Tetrahydrofolate + NADP+ <=> Dihydrofolate + NADPH + H+ (R00939, EC 1.5.1.3). Catalysed by dihydrofolate reductase: QYM18_05680.

Thiamine biosynthesis, prokaryotes, AIR (+ DXP/glycine) => TMP/TPP (module M00895, partly present)
1) Sulfur-carrier protein => Adenylyl-[sulfur-carrier protein]. Reaction R07459. No gene is listed for this step.
2) Adenylyl-[sulfur-carrier protein] => Thiocarboxy-[sulfur-carrier protein]. [Enzyme]-S-sulfanylcysteine + Adenylyl-[sulfur-carrier protein] + Reduced acceptor <=> AMP + Thiocarboxy-[sulfur-carrier protein] + [Enzyme]-cysteine + Acceptor (R07461, EC 2.8.1.4). Catalysed by tRNA uracil 4-sulfurtransferase: thiI (QYM18_05260).
3) New starting compound: Glycine => Iminoglycine. Glycine + Oxygen <=> Iminoglycine + Hydrogen peroxide (R07463, EC 1.4.3.19). Catalysed by glycine oxidase: thiO (QYM18_12660).
4) 1-Deoxy-D-xylulose 5-phosphate + Iminoglycine + Thiocarboxy-[sulfur-carrier protein] => 2-[(2R,5Z)-2-Carboxy-4-methylthiazol-5(2H)-ylidene]ethyl phosphate. 1-Deoxy-D-xylulose 5-phosphate + Iminoglycine + Thiocarboxy-[sulfur-carrier protein] <=> 2-[(2R,5Z)-2-Carboxy-4-methylthiazol-5(2H)-ylidene]ethyl phosphate + Sulfur-carrier protein + 2 H2O (R10247, EC 2.8.1.10). Catalysed by thiazole synthase: QYM18_05395.
5) 2-[(2R,5Z)-2-Carboxy-4-methylthiazol-5(2H)-ylidene]ethyl phosphate => 2-(2-Carboxy-4-methylthiazol-5-yl)ethyl phosphate. Reaction R09977. No gene is listed for this step.
6) New starting compound: Aminoimidazole ribotide => 4-Amino-2-methyl-5-(phosphooxymethyl)pyrimidine. Aminoimidazole ribotide + S-Adenosyl-L-methionine <=> 4-Amino-2-methyl-5-(phosphooxymethyl)pyrimidine + 5'-Deoxyadenosine + L-Methionine + Formate + CO (R03472, EC 4.1.99.17). Catalysed by phosphomethylpyrimidine synthase: thiC (QYM18_10685).
7) 4-Amino-2-methyl-5-(phosphooxymethyl)pyrimidine => 4-Amino-5-hydroxymethyl-2-methylpyrimidine diphosphate. ATP + 4-Amino-2-methyl-5-(phosphooxymethyl)pyrimidine <=> ADP + 4-Amino-5-hydroxymethyl-2-methylpyrimidine diphosphate (R04509, EC 2.7.4.7). Catalysed by hydroxymethylpyrimidine/phosphomethylpyrimidine kinase: QYM18_03495.
8) 4-Amino-5-hydroxymethyl-2-methylpyrimidine diphosphate + 2-(2-Carboxy-4-methylthiazol-5-yl)ethyl phosphate => Thiamin monophosphate. 4-Amino-5-hydroxymethyl-2-methylpyrimidine diphosphate + 2-(2-Carboxy-4-methylthiazol-5-yl)ethyl phosphate <=> Thiamin monophosphate + Diphosphate + CO2 (R10712, EC 2.5.1.3). Catalysed by thiamine-phosphate pyrophosphorylase: thiE (QYM18_03500).
9) Thiamin monophosphate => Thiamin diphosphate. ATP + Thiamin monophosphate <=> ADP + Thiamin diphosphate (R00617, EC 2.7.4.16). Catalysed by thiamine-monophosphate kinase: thiL (QYM18_04100).

De novo pyrimidine biosynthesis, glutamine (+ PRPP) => UMP (module M00051, partly present)
1) L-Glutamine => Carbamoyl phosphate. 2 ATP + L-Glutamine + HCO3- + H2O <=> 2 ADP + Orthophosphate + L-Glutamate + Carbamoyl phosphate (R00575, EC 6.3.5.5). Catalysed by carbamoyl-phosphate synthase large subunit: carB (QYM18_02645); carbamoyl-phosphate synthase small subunit: carA (QYM18_02650).
2) Carbamoyl phosphate => N-Carbamoyl-L-aspartate. Carbamoyl phosphate + L-Aspartate <=> Orthophosphate + N-Carbamoyl-L-aspartate (R01397, EC 2.1.3.2). Catalysed by aspartate carbamoyltransferase catalytic subunit: QYM18_09735.
3) N-Carbamoyl-L-aspartate => (S)-Dihydroorotate. (S)-Dihydroorotate + H2O <=> N-Carbamoyl-L-aspartate (R01993, EC 3.5.2.3). Catalysed by dihydroorotase: QYM18_09730, pyrC (QYM18_14660).
4) (S)-Dihydroorotate => Orotate. (S)-Dihydroorotate + Quinone <=> Orotate + Hydroquinone (R01868, EC 1.3.5.2). Catalysed by dihydroorotate dehydrogenase: QYM18_23665.
5) Orotate + 5-Phospho-alpha-D-ribose 1-diphosphate => Orotidine 5'-phosphate. Orotidine 5'-phosphate + Diphosphate <=> Orotate + 5-Phospho-alpha-D-ribose 1-diphosphate (R01870, EC 2.4.2.10). Catalysed by orotate phosphoribosyltransferase: pyrE (QYM18_06580).
6) Orotidine 5'-phosphate => UMP. Orotidine 5'-phosphate <=> UMP + CO2 (R00965, EC 4.1.1.23). Catalysed by orotidine-5'-phosphate decarboxylase: pyrF (QYM18_17750).

Pantothenate biosynthesis, valine/L-aspartate => pantothenate (module M00119, partly present)
1) L-Valine <=> 3-Methyl-2-oxobutanoic acid. L-Valine + 2-Oxoglutarate <=> 3-Methyl-2-oxobutanoic acid + L-Glutamate (R01214, EC 2.6.1.42). Catalysed by branched-chain amino acid aminotransferase: QYM18_10530.
2) 3-Methyl-2-oxobutanoic acid => 2-Dehydropantoate. 5,10-Methylenetetrahydrofolate + 3-Methyl-2-oxobutanoic acid + H2O <=> Tetrahydrofolate + 2-Dehydropantoate (R01226, EC 2.1.2.11). Catalysed by 3-methyl-2-oxobutanoate hydroxymethyltransferase: panB (QYM18_02490).
3) 2-Dehydropantoate => (R)-Pantoate. (R)-Pantoate + NADP+ <=> 2-Dehydropantoate + NADPH + H+ (R02472, EC 1.1.1.169). Catalysed by 2-dehydropantoate 2-reductase: QYM18_12525, QYM18_20705.
4) New starting compound: L-Aspartate => beta-Alanine. Reaction R00489. No gene is listed for this step.
5) (R)-Pantoate + beta-Alanine => Pantothenate. ATP + (R)-Pantoate + beta-Alanine <=> AMP + Diphosphate + Pantothenate (R02473, EC 6.3.2.1). Catalysed by pantoate--beta-alanine ligase: panC (QYM18_02495).

C1-unit interconversion, prokaryotes (module M00140, partly present)
1) Tetrahydrofolate => 5,10-Methylenetetrahydrofolate. 5,10-Methylenetetrahydrofolate + Glycine + H2O <=> Tetrahydrofolate + L-Serine (R00945, EC 2.1.2.1). Catalysed by glycine hydroxymethyltransferase: glyA (QYM18_05230), glyA (QYM18_11580), glyA (QYM18_14415).
2) 5,10-Methylenetetrahydrofolate <=> 5,10-Methenyltetrahydrofolate. 5,10-Methylenetetrahydrofolate + NADP+ <=> 5,10-Methenyltetrahydrofolate + NADPH (R01220, EC 1.5.1.5). Catalysed by methylenetetrahydrofolate dehydrogenase (NADP+) / methenyltetrahydrofolate cyclohydrolase: folD (QYM18_21135).
3) 5,10-Methenyltetrahydrofolate <=> 10-Formyltetrahydrofolate. 5,10-Methenyltetrahydrofolate + H2O <=> 10-Formyltetrahydrofolate + H+ (R01655, EC 3.5.4.9). Catalysed by methylenetetrahydrofolate dehydrogenase (NADP+) / methenyltetrahydrofolate cyclohydrolase: folD.
4) 10-Formyltetrahydrofolate => Tetrahydrofolate. Reaction R00943. No gene is listed for this step.

Further reactions
- 1,4-Dihydroxy-2-naphthoyl-CoA => 1,4-Dihydroxy-2-naphthoate. 1,4-Dihydroxy-2-naphthoyl-CoA + H2O <=> 1,4-Dihydroxy-2-naphthoate + CoA (R07262, EC 3.1.2.28). Catalysed by 1,4-dihydroxy-2-naphthoyl-CoA hydrolase: QYM18_18505.
- Demethylmenaquinol => Menaquinol. Demethylmenaquinol + S-Adenosyl-L-methionine <=> Menaquinol + S-Adenosyl-L-homocysteine (R09736, EC 2.1.1.163). Catalysed by demethylmenaquinone methyltransferase / 2-methoxy-6-polyprenyl-1,4-benzoquinol methylase: ubiE.
- Coproporphyrin III => Fe-coproporphyrin III. Fe-coproporphyrin III + 2 H+ <=> Coproporphyrin III + Fe2+ (R11329, EC 4.99.1.9). Catalysed by protoporphyrin/coproporphyrin ferrochelatase: hemH.
- D-Glucose 1-phosphate => UDP-glucose. UTP + D-Glucose 1-phosphate <=> Diphosphate + UDP-glucose (R00289, EC 2.7.7.9). Catalysed by UTP--glucose-1-phosphate uridylyltransferase: galU (QYM18_20410), galU (QYM18_20435).
- UDP-glucose => UDP-glucuronate. UDP-glucose + H2O + 2 NAD+ <=> UDP-glucuronate + 2 NADH + 2 H+ (R00286, EC 1.1.1.22). Catalysed by UDPglucose 6-dehydrogenase: QYM18_20440.
- 8-Amino-7-(carboxyamino)nonanoate => Dethiobiotin. 8-Amino-7-(carboxyamino)nonanoate + ATP <=> Dethiobiotin + ADP + Orthophosphate (R12934, EC 6.3.3.3). Catalysed by dethiobiotin synthetase: bioD.
- Chorismate => 4-Amino-4-deoxychorismate. Chorismate + L-Glutamine <=> 4-Amino-4-deoxychorismate + L-Glutamate (R01716, EC 2.6.1.85). Catalysed by para-aminobenzoate synthetase component I: pabB (QYM18_20675).
- 4-Amino-4-deoxychorismate => 4-Aminobenzoate. 4-Amino-4-deoxychorismate <=> 4-Aminobenzoate + Pyruvate (R05553, EC 4.1.3.38). Catalysed by 4-amino-4-deoxychorismate lyase: pabC (QYM18_15950).
- Phylloquinone => Phylloquinol. Phylloquinone + NADH + H+ <=> Phylloquinol + NAD+ (R03816, EC 1.6.5.2). Catalysed by NAD(P)H dehydrogenase (quinone): QYM18_16405; NAD(P)H dehydrogenase (quinone): wrbA (QYM18_23545).
- Heme => Heme O. Heme + H2O + trans,trans-Farnesyl diphosphate <=> Heme O + Diphosphate (R07411, EC 2.5.1.141). Catalysed by heme o synthase: cyoE (QYM18_08380), cyoE (QYM18_15355).
- Heme O => Heme A. Heme O + H2O + 2 Acceptor <=> Heme A + 2 Reduced acceptor (R07412, EC 1.17.99.9). Catalysed by heme a synthase: QYM18_08375.
- GTP => 7,8-Dihydroneopterin 3'-triphosphate. GTP + H2O <=> 7,8-Dihydroneopterin 3'-triphosphate + Formate (R00424, EC 3.5.4.16). Catalysed by GTP cyclohydrolase IA: folE (QYM18_01010), folE (QYM18_22280); GTP cyclohydrolase IB: folE2 (QYM18_07325).
- 7,8-Dihydroneopterin 3'-triphosphate => 6-Pyruvoyltetrahydropterin. 7,8-Dihydroneopterin 3'-triphosphate <=> 6-Pyruvoyltetrahydropterin + Triphosphate (R04286, EC 4.2.3.12). Catalysed by 6-pyruvoyltetrahydropterin/6-carboxytetrahydropterin synthase: queD (QYM18_21605).
- 4-Methyl-5-(2-phosphooxyethyl)thiazole + 4-Amino-5-hydroxymethyl-2-methylpyrimidine diphosphate => Thiamin monophosphate. 4-Amino-5-hydroxymethyl-2-methylpyrimidine diphosphate + 4-Methyl-5-(2-phosphooxyethyl)thiazole <=> Diphosphate + Thiamin monophosphate (R03223, EC 2.5.1.3). Catalysed by thiamine-phosphate pyrophosphorylase: thiE.
- Menaquinone => Menaquinol. Menaquinone + H+ + NADH <=> Menaquinol + NAD+ (R02964, EC 1.6.5.2). Catalysed by NAD(P)H dehydrogenase (quinone): QYM18_16405; NAD(P)H dehydrogenase (quinone): wrbA.
- NAD+ => NADP+. ATP + NAD+ <=> ADP + NADP+ (R00104, EC 2.7.1.23). Catalysed by NAD+ kinase: QYM18_23285.
- Dihydrofolate <=> Folate. Dihydrofolate + NAD+ <=> Folate + NADH + H+ (R02235, EC 1.5.1.3). Catalysed by dihydrofolate reductase: QYM18_05680.
- Folate => Tetrahydrofolate. Tetrahydrofolate + 2 NAD+ <=> Folate + 2 NADH + 2 H+ (R00937, EC 1.5.1.3). Catalysed by dihydrofolate reductase: QYM18_05680.
- Tetrahydrofolate <=> THF-L-glutamate. ATP + Tetrahydrofolate + L-Glutamate <=> ADP + Orthophosphate + THF-L-glutamate (R00942, EC 6.3.2.17). Catalysed by dihydrofolate synthase / folylpolyglutamate synthase: folC.
- Folate => Tetrahydrofolate. Tetrahydrofolate + 2 NADP+ <=> Folate + 2 NADPH + 2 H+ (R00940, EC 1.5.1.3). Catalysed by dihydrofolate reductase: QYM18_05680.
- Dihydrofolate <=> Folate. Dihydrofolate + NADP+ <=> Folate + NADPH + H+ (R02236, EC 1.5.1.3). Catalysed by dihydrofolate reductase: QYM18_05680.
- 4-Amino-5-hydroxymethyl-2-methylpyrimidine => 4-Amino-2-methyl-5-(phosphooxymethyl)pyrimidine. ATP + 4-Amino-5-hydroxymethyl-2-methylpyrimidine <=> ADP + 4-Amino-2-methyl-5-(phosphooxymethyl)pyrimidine (R03471, EC 2.7.1.49). Catalysed by hydroxymethylpyrimidine/phosphomethylpyrimidine kinase: QYM18_03495.
- Enzyme N6-(dihydrolipoyl)lysine <=> Enzyme N6-(lipoyl)lysine. Enzyme N6-(dihydrolipoyl)lysine + NAD+ <=> Enzyme N6-(lipoyl)lysine + NADH + H+ (R07618, EC 1.8.1.4). Catalysed by dihydrolipoyl dehydrogenase: lpdA (QYM18_13230), lpdA (QYM18_20820).
- Pyridoxal <=> Pyridoxal phosphate. ATP + Pyridoxal <=> ADP + Pyridoxal phosphate (R00174, EC 2.7.1.35). Catalysed by pyridoxine kinase: pdxY (QYM18_21380).
- L-Methionine => S-Adenosyl-L-methionine. Orthophosphate + Diphosphate + S-Adenosyl-L-methionine <=> ATP + L-Methionine + H2O (R00177, EC 2.5.1.6). Catalysed by S-adenosylmethionine synthetase: metK (QYM18_09885).
- Nicotinamide => Nicotinate. Nicotinamide + H2O <=> Nicotinate + Ammonia (R01268, EC 3.5.1.19). Catalysed by nicotinamidase/pyrazinamidase: QYM18_14760.
- Nicotinate => Nicotinate D-ribonucleotide. Nicotinate D-ribonucleotide + Diphosphate + ADP + Orthophosphate <=> Nicotinate + 5-Phospho-alpha-D-ribose 1-diphosphate + ATP + H2O + H+ (R01724, EC 6.3.4.21). Catalysed by nicotinate phosphoribosyltransferase: pncB (QYM18_14755).
- Cob(I)alamin => Cobamide coenzyme. ATP + Cob(I)alamin <=> Triphosphate + Cobamide coenzyme (R01492, EC 2.5.1.17). Catalysed by cob(I)alamin adenosyltransferase: QYM18_12515; cob(I)alamin adenosyltransferase: cobO.
- Pyridoxine <=> Pyridoxine phosphate. ATP + Pyridoxine <=> ADP + Pyridoxine phosphate (R01909, EC 2.7.1.35). Catalysed by pyridoxine kinase: pdxY.
- 3-(4-Hydroxyphenyl)pyruvate => Homogentisate. 3-(4-Hydroxyphenyl)pyruvate + Oxygen <=> Homogentisate + CO2 (R02521, EC 1.13.11.27). Catalysed by 4-hydroxyphenylpyruvate dioxygenase: hppD (QYM18_16460).
- L-Cysteine => [Enzyme]-S-sulfanylcysteine. [Enzyme]-cysteine + L-Cysteine <=> [Enzyme]-S-sulfanylcysteine + L-Alanine (R07460, EC 2.8.1.7). Catalysed by cysteine desulfurase: QYM18_01830.
- Reduced FMN => Dimethylbenzimidazole. Reduced FMN + Oxygen <=> Dimethylbenzimidazole + D-Erythrose 4-phosphate + H2O (R09083, EC 1.13.11.79). Catalysed by 5,6-dimethylbenzimidazole synthase: bluB (QYM18_16730).
- 7,8-Dihydrobiopterin => Tetrahydrobiopterin. Tetrahydrobiopterin + NADP+ <=> 7,8-Dihydrobiopterin + NADPH + H+ (R11765, EC 1.5.1.3). Catalysed by dihydrofolate reductase: QYM18_05680.
- THF-polyglutamate <=> THF-polyglutamate. ATP + THF-polyglutamate(n) + L-Glutamate <=> ADP + Orthophosphate + THF-polyglutamate(n+1) (R04241, EC 6.3.2.17). Catalysed by dihydrofolate synthase / folylpolyglutamate synthase: folC.

Modules complete in this genome
- Riboflavin biosynthesis, plants and bacteria, GTP => riboflavin/FMN/FAD (M00125)
- Adenine ribonucleotide biosynthesis, IMP => ADP,ATP (M00049)
- Pyrimidine ribonucleotide biosynthesis, UMP => UDP/UTP,CDP/CTP (M00052)
- NAD biosynthesis, aspartate => quinolinate => NAD (M00115)
- Ubiquinone biosynthesis, prokaryotes, chorismate (+ polyprenyl-PP) => ubiquinol (M00117)
- Glutathione biosynthesis, glutamate => glutathione (M00118)
- Coenzyme A biosynthesis, pantothenate => CoA (M00120)
- Heme biosynthesis, plants and bacteria, glutamate => heme (M00121)
- Cobalamin biosynthesis, cobyrinate a,c-diamide => cobalamin (M00122)
- Biotin biosynthesis, pimeloyl-ACP/CoA => biotin (M00123)
- Pyridoxal phosphate biosynthesis, erythrose-4P => pyridoxal-P (M00124)
- Pimeloyl-ACP biosynthesis, BioC-BioH pathway, malonyl-ACP => pimeloyl-ACP (M00572)
- Siroheme biosynthesis, glutamyl-tRNA => siroheme (M00846)
- Lipoic acid biosynthesis, plants and bacteria, octanoyl-ACP => dihydrolipoyl-E2/H (M00881)
- Molybdenum cofactor biosynthesis, GTP => molybdenum cofactor (M00880)
